sucrose degradation IV (sucrose phosphorylase) in Brevundimonas naejangsanensis
Subsystem of Brevundimonas-naejangsanensis (paromita98/RECONSTRUCTION-OF-GENOME-SCALE-METABOLIC-MODEL), a genome-scale metabolic model of Brevundimonas naejangsanensis. It holds 12 reactions and 2 genes.

1. ATP:D-fructose 6-phosphotransferase (rxn00547_c0), EC 2.7.1.4
   ATP + D-Fructose -> H+ + ADP + D-fructose-6-phosphate  (cytosol)
   Genes: NZ_CP032707_1_392495_393379

2. D-glucose-6-phosphate aldose-ketose-isomerase (rxn00558_c0), EC 5.3.1.9
   D-glucose-6-phosphate <-> D-fructose-6-phosphate  (cytosol)
   Genes: NZ_CP032707_1_1028487_1030004

3. beta-D-Glucose 6-phosphate ketol-isomerase (rxn02380_c0), EC 5.3.1.9
   beta-D-Glucose 6-phosphate <-> D-fructose-6-phosphate  (cytosol)
   Genes: NZ_CP032707_1_1028487_1030004

4. alpha-D-Glucose 1-phosphate 1,6-phosphomutase (rxn00704_c0), EC 5.4.2.2, 2.7.5.1
   Glucose-1-phosphate <-> D-glucose-6-phosphate  (cytosol)

5. alpha-D-Glucose 6-phosphate ketol-isomerase (rxn01977_c0), EC 5.3.1.9
   D-glucose-6-phosphate <-> beta-D-Glucose 6-phosphate  (cytosol)
   Genes: NZ_CP032707_1_1028487_1030004

6. alpha-D-glucose 1,6-phosphomutase (rxn12204_c0), EC 5.4.2.2, 2.7.5.1
   Glucose-1-phosphate <-> beta-D-Glucose 6-phosphate  (cytosol)

7. D-Ribose 1,5-phosphomutase (rxn00778_c0), EC 5.4.2.2, 2.7.5.1
   Ribose 1-phosphate <-> ribose-5-phosphate  (cytosol)

8. alpha-D-Hexose 1-phosphate 1,6-phosphomutase (rxn02379_c0), EC 5.4.2.2, 2.7.5.1
   alpha-D-Hexose 1-phosphate <-> alpha-D-Hexose 6-phosphate  (cytosol)

9. ATP:D-fructose 6-phosphotransferase (rxn15081_c0), EC 2.7.1.4
   ATP + D-Fructose -> H+ + ADP + 6-O-phosphonato-beta-D-fructofuranose  (cytosol)
   Genes: NZ_CP032707_1_392495_393379

10. alpha-D-Glucose 6-phosphate ketol-isomerase (rxn15364_c0), EC 5.3.1.9
   6-O-phosphonato-alpha-D-glucopyranose <-> 6-O-phosphonato-beta-D-fructofuranose  (cytosol)
   Genes: NZ_CP032707_1_1028487_1030004

11. D-Ribose 1,5-phosphomutase (rxn15115_c0), EC 5.4.2.2, 2.7.5.1
   Ribose 1-phosphate <-> alpha-D-Ribose 5-phosphate  (cytosol)

12. ATP:D-fructose 6-phosphotransferase (rxn15435_c0), EC 2.7.1.4
   ATP + FRUCTOSE -> H+ + ADP + 6-O-phosphonato-beta-D-fructofuranose  (cytosol)
   Genes: NZ_CP032707_1_392495_393379

Genes: NZ_CP032707_1_392495_393379, NZ_CP032707_1_1028487_1030004